One subsystem of SRR9206183.asm1 (Gibbons-Lab/2021_microbiome_course_data), a genome-scale metabolic model of an organism or community that the file does not name: 8 reactions and 11 genes.
The model file names no subsystems; reactions are grouped by the subsystem or pathway that their identifiers have in BiGG, VMH, KEGG or MetaCyc, so a group may be only a fragment of its pathway.

1. A6PAG
   ATP + D-Galactose → ADP + D-Galactose 6-phosphate + H+  (cytosol)
   Genes: k141_20_17

2. A6PAG2
   ATP + Beta D-Galactose → ADP + D-Galactose 6-phosphate + H+  (cytosol)
   Genes: k141_20_17

3. CD6P
   CTP + D-Fructose 6-phosphate → CDP + D-Fructose 1,6-bisphosphate + H+  (cytosol)
   Genes: k141_153_229

4. D Fructose 1 phosphate D glyceraldehyde 3 phosphate lyase, EC 4.1.2.13
   D-Fructose 1-phosphate ⇌ Dihydroxyacetone phosphate + D-Glyceraldehyde  (cytosol)
   Genes: k141_130_32

5. ID6P
   D-Fructose 6-phosphate + ITP → D-Fructose 1,6-bisphosphate + H+ + IDP  (cytosol)
   Genes: k141_153_229

6. Mannose 1 phosphate guanylyltransferase, EC 2.7.7.13
   GTP + H+ + D-Mannose 1-phosphate → GDP-D-mannose + Diphosphate  (cytosol)
   Genes: k141_18_23 or k141_26_10 or k141_26_23 or k141_87_23

7. D sorbitol dehydrogenase  D fructose producing, EC 1.1.1.14, 1.1.1.15
   NAD+ + D-Sorbitol → D-Fructose + H+ + NADH  (cytosol)
   Genes: k141_121_150 or k141_140_4 or k141_42_82 or k141_83_6

8. UTP:D-fructose-6-phosphate 1-phosphotransferase EC:2.7.1.11
   D-Fructose 6-phosphate + UTP → D-Fructose 1,6-bisphosphate + H+ + UDP  (cytosol)
   Genes: k141_153_229

Subsystem: Fructose and mannose metabolism